Cardiolipin Biosynthesis CL(18:1(9Z)/22:6(4Z,7Z,10Z,13Z,16Z,19Z)/18:4(6Z,9Z,12Z,15Z)/16:0) (PW299463)

Organism: Mus musculus
Category: Metabolic
Propagated by homology from PW218012

Summary
Cardiolipin (CL) is an important component of the inner mitochondrial membrane where it constitutes about 20% of the total lipid composition. It is essential for the optimal function of numerous enzymes that are involved in mitochondrial energy metabolism (Wikipedia). Cardiolipin biosynthesis occurs mainly in the mitochondria, but there also exists an alternative synthesis route for CDP-diacylglycerol that takes place in the endoplasmic reticulum. This second route may supplement this pathway. All membrane-localized enzymes are coloured dark green in the image. First, dihydroxyacetone phosphate (or glycerone phosphate) from glycolysis is used by the cytosolic enzyme glycerol-3-phosphate dehydrogenase [NAD(+)] to synthesize sn-glycerol 3-phosphate. Second, the mitochondrial outer membrane enzyme glycerol-3-phosphate acyltransferase esterifies an acyl-group to the sn-1 position of sn-glycerol 3-phosphate to form 1-acyl-sn-glycerol 3-phosphate (lysophosphatidic acid or LPA). Third, the enzyme 1-acyl-sn-glycerol-3-phosphate acyltransferase converts LPA into phosphatidic acid (PA or 1,2-diacyl-sn-glycerol 3-phosphate) by esterifying an acyl-group to the sn-2 position of the glycerol backbone. PA is then transferred to the inner mitochondrial membrane to continue cardiolipin synthesis. Fourth, magnesium-dependent phosphatidate cytidylyltransferase catalyzes the conversion of PA into CDP-diacylglycerol. Fifth, CDP-diacylglycerol--glycerol-3-phosphate 3-phosphatidyltransferase synthesizes phosphatidylglycerophosphate (PGP). Sixth, phosphatidylglycerophosphatase and protein-tyrosine phosphatase dephosphorylates PGP to form phosphatidylglycerol (PG). Last, cardiolipin synthase catalyzes the synthesis of cardiolipin by transferring a phosphatidyl group from a second CDP-diacylglycerol to PG. It requires a divalent metal cation cofactor.

Proteins
Glycerol-3-phosphate dehydrogenase [NAD(+)], cytoplasmic (Gpd1, P13707); Glycerol-3-phosphate dehydrogenase [NAD(+)], cytoplasmic (Gpd1, Q5DTS5); 1-Acyl-sn-glycerol-3-phosphate acyltransferase epsilon (Agpat5, Q9D1E8); 1-acyl-sn-glycerol-3-phosphate acyltransferase epsilon (Agpat5, Q8CGN6); Phosphatidate cytidylyltransferase 2 (Cds2, Q99L43); Phosphatidate cytidylyltransferase 2 (Cds2, Q6NSU1); CDP-diacylglycerol--glycerol-3-phosphate 3-phosphatidyltransferase, mitochondrial (Pgs1, Q8BHF7); CDP-diacylglycerol--glycerol-3-phosphate 3-phosphatidyltransferase, mitochondrial (Pgs1, Q8R4R7); Phosphatidylglycerophosphatase and protein-tyrosine phosphatase 1 (Ptpmt1, Q66GT5); Phosphatidylglycerophosphatase and protein-tyrosine phosphatase 1 (Ptpmt1, Q9D622); Glycerol-3-phosphate acyltransferase; Cardiolipin synthase

Genes in the diagram
Gpam, Crls1

Metabolites
CDP-DG(18:1(9Z)/22:6(4Z,7Z,10Z,13Z,16Z,19Z)); Coenzyme A; Cytidine monophosphate; Cytidine triphosphate; Dihydroxyacetone phosphate; Docosahexaenoyl-CoA; Glycerol 3-phosphate; Hydrogen Ion; LysoPA(18:1(9Z)/0:0); NAD; NADH; Oleoyl-CoA; PA(18:1(9Z)/22:6(4Z,7Z,10Z,13Z,16Z,19Z)); PG(16:0/16:0); PGP(18:1(9Z)/22:6(4Z,7Z,10Z,13Z,16Z,19Z)); Phosphate; Pyrophosphate; Water

Reactions among these elements
1. Dihydroxyacetone phosphate + NADH => Glycerol 3-phosphate + NAD; enzyme: Glycerol-3-phosphate dehydrogenase [NAD(+)], cytoplasmic (Gpd1)
2. Oleoyl-CoA + Glycerol 3-phosphate => Coenzyme A + LysoPA(18:1(9Z)/0:0); enzyme: Glycerol-3-phosphate acyltransferase (Gpam), glycerol-3-phosphate acyltransferase
3. LysoPA(18:1(9Z)/0:0) + Docosahexaenoyl-CoA => PA(18:1(9Z)/22:6(4Z,7Z,10Z,13Z,16Z,19Z)) + Coenzyme A; enzyme: 1-Acyl-sn-glycerol-3-phosphate acyltransferase epsilon (Agpat5)
4. Cytidine triphosphate + PA(18:1(9Z)/22:6(4Z,7Z,10Z,13Z,16Z,19Z)) => Pyrophosphate + CDP-DG(18:1(9Z)/22:6(4Z,7Z,10Z,13Z,16Z,19Z)); enzyme: Phosphatidate cytidylyltransferase 2 (Cds2)
5. CDP-DG(18:1(9Z)/22:6(4Z,7Z,10Z,13Z,16Z,19Z)) + Glycerol 3-phosphate => PGP(18:1(9Z)/22:6(4Z,7Z,10Z,13Z,16Z,19Z)) + Cytidine monophosphate; enzyme: CDP-diacylglycerol--glycerol-3-phosphate 3-phosphatidyltransferase, mitochondrial (Pgs1)